One subsystem of 778 (emmaatlls/git_repository_emma), a genome-scale metabolic model of an organism or community that the file does not name: 6 reactions and 9 genes.
The model file names no subsystems; reactions are grouped by the subsystem or pathway that their identifiers have in BiGG, VMH, KEGG or MetaCyc, so a group may be only a fragment of its pathway.

reaction | equation | compartment | EC | gene rule | PMID
4 Hydroxyphenylpyruvateoxygen oxidoreductase | 3-(4-Hydroxyphenyl)pyruvate + O2 -> CO2 + Homogentisate | cytosol | 1.13.11.27 | CMBLPF_03556 | -
Homogentisateoxygen 1 2 oxidoreductase  decyclizing | Homogentisate + O2 -> 4 Maleylacetoacetate + H+ | cytosol | 1.13.11.5 | CMBLPF_03559 | -
Maleylacetoacetate isomerase | 4 Maleylacetoacetate -> 4 Fumarylacetoacetate | cytosol | 5.2.1.2 | CMBLPF_01153 or CMBLPF_03329 or CMBLPF_03561 or CMBLPF_04045 or CMBLPF_05060 | -
Fumarylacetoacetase | 4 Fumarylacetoacetate + H2O -> Acetoacetate + Fumarate + H+ | cytosol | 3.7.1.2 | - | -
2-hydroxyhepta-2,4-diene-1,7-dioate isomerase | 2-Hydroxyhepta-2-4-dienedioate <-> 2-Oxohept-3-ene-1,7-dioate | cytosol | - | CMBLPF_04532 | -
2-oxo-hept-3-ene-1,7-dioate hydratase | 2-Oxohept-3-ene-1,7-dioate + H2O -> 2,4-Dihydroxyhept-2-enedioate | cytosol | 4.2.1.- | CMBLPF_04134 | -

Genes: CMBLPF_03556, CMBLPF_03559, CMBLPF_04532, CMBLPF_01153, CMBLPF_03329, CMBLPF_03561, CMBLPF_04045, CMBLPF_05060, CMBLPF_04134

Subsystem: Tyrosine metabolism